One subsystem of AGORA2 Helicobacter pylori Hp H 29, a genome-scale metabolic model of Helicobacter pylori Hp H 29, version 2.01: 10 reactions and 12 genes.
Reactions are grouped by the subsystem they have in other AGORA2 strains.

reaction | equation | compartment | EC | gene rule | PMID
3-deoxy-D-arabino-heptulosonate 7-phosphate synthetase | D-Erythrose 4-phosphate + H2O + Phosphoenolpyruvate → 2-Dehydro-3-deoxy-D-arabino-heptonate 7-phosphate + phosphate | cytoplasm | 4.1.2.15 | AYS19_RS01070 and unknown genes | -
3-dehydroquinate synthase | 2-Dehydro-3-deoxy-D-arabino-heptonate 7-phosphate → 3-Dehydroquinate + phosphate | cytoplasm | 4.2.3.4 | WP_001156377.1 or AYS19_RS01820 | -
3-dehydroquinate dehydratase, irreversible | 3-Dehydroquinate → 3-Dehydroshikimate + H2O | cytoplasm | 4.2.1.10 | AYS19_RS02425 or WP_000699286.1 | -
shikimate dehydrogenase | 3-Dehydroshikimate + H+ + NADPH ⇌ NADP+ + Shikimate | cytoplasm | 1.1.1.25 | AYS19_RS06585 or WP_000769657.1 | -
shikimate kinase | ATP + Shikimate → ADP + H+ + Shikimate 5-phosphate | cytoplasm | 2.7.1.71 | 992042.3.248_1.peg | -
3-phosphoshikimate 1-carboxyvinyltransferase | Phosphoenolpyruvate + Shikimate 5-phosphate ⇌ 5-O-(1-Carboxyvinyl)-3-phosphoshikimate + phosphate | cytoplasm | 2.5.1.19 | 992042.3.1013_6.peg | -
chorismate synthase | 5-O-(1-Carboxyvinyl)-3-phosphoshikimate → chorismate + phosphate | cytoplasm | 4.2.3.5 | 992042.3.740_9.peg | -
chorismate mutase | chorismate → Prephenate | cytoplasm | 5.4.99.5 | 992042.3.388_10.peg | -
L-arogenate:2-oxoglutarate aminotransferase | L-Arogenate + Oxaloacetate ⇌ L-aspartate + Prephenate | cytoplasm | 2.6.1.57 | 992042.3.747_21.peg | -
Phenylalanine Transaminase | 2-Oxoglutarate + L-phenylalanine ⇌ L-glutamate + keto-phenylpyruvate | cytoplasm | 2.6.1.1, 2.6.1.42, 2.6.1.5, 2.6.1.57, 2.6.1.58, 2.6.1.9 | 992042.3.747_21.peg | -

Genes: 992042.3.388_10.peg, 992042.3.740_9.peg, AYS19_RS01070, WP_001156377.1, AYS19_RS01820, AYS19_RS02425, WP_000699286.1, 992042.3.747_21.peg, 992042.3.1013_6.peg, AYS19_RS06585, WP_000769657.1, 992042.3.248_1.peg

Subsystem: Phenylalanine metabolism